One subsystem of Pseudomonas_SEED_model (gregmedlock/psy_recon), a genome-scale metabolic model of an organism or community that the file does not name: 11 reactions.
The model file names no subsystems; reactions are grouped by the subsystem or pathway that their identifiers have in BiGG, VMH, KEGG or MetaCyc, so a group may be only a fragment of its pathway.

1. Succinate:CoA ligase (ADP-forming), EC 6.2.1.5
   ATP + CoA + Succinate <-> ADP + Phosphate + Succinyl-CoA  (cytosol_0)

2. succinyl-CoA:enzyme N6-(dihydrolipoyl)lysine S-succinyltransferase, EC 2.3.1.61
   Succinyl-CoA + Dihydrolipoamide <-> CoA + S-Succinyldihydrolipoamide  (cytosol_0)

3. 3-Carboxy-1-hydroxypropyl-ThPP:lipoamde, EC 1.2.4.2
   Lipoamide + 3-Carboxy-1-hydroxypropyl-ThPP <-> TPP + S-Succinyldihydrolipoamide  (cytosol_0)

4. 2-Oxoglutarate:Thiamin diphosphate 2-oxidoreductase(decarboxylating, EC 1.2.4.2
   2-Oxoglutarate + TPP + H+ -> CO2 + 3-Carboxy-1-hydroxypropyl-ThPP  (cytosol_0)

5. S malate hydro lyase fumarate forming, EC 4.2.1.2
   L-Malate <-> H2O + Fumarate  (cytosol_0)

6. Isocitrate:NADP+ oxidoreductase (decarboxylating), EC 1.1.1.42
   NADP + Isocitrate <-> NADPH + H+ + Oxalosuccinate  (cytosol_0)

7. oxalosuccinate carboxy lyase 2 oxoglutarate forming, EC 1.1.1.42, 4.1.1.-
   H+ + Oxalosuccinate -> CO2 + 2-Oxoglutarate  (cytosol_0)

8. isocitrate hydro lyase cis aconitate forming, EC 4.2.1.3
   Isocitrate <-> H2O + cis-Aconitate  (cytosol_0)

9. citrate hydro lyase cis aconitate forming, EC 4.2.1.3, 4.2.1.4
   Citrate <-> H2O + cis-Aconitate  (cytosol_0)

10. acetyl CoA oxaloacetate C acetyltransferase pro S carboxymethyl forming ADP phosphorylating, EC 2.3.3.8
   ATP + CoA + Citrate <-> ADP + Phosphate + Acetyl-CoA + Oxaloacetate  (cytosol_0)

11. acetyl CoA oxaloacetate C acetyltransferase thioester hydrolysing, EC 2.3.3.1, 2.3.3.16, 2.3.3.3
   H2O + Acetyl-CoA + Oxaloacetate -> CoA + H+ + Citrate  (cytosol_0)

Subsystem: Citrate cycle (TCA cycle)